Biotin metabolism in Aspergillus fumigatus
Subsystem of Aspergillus_fumigatus_gca_002234985.ASM223498v1-M--57.33766600515279 (zoey-rw/soil_microbe_GEMs), a genome-scale metabolic model of Aspergillus fumigatus. It holds 9 reactions and 4 genes.
The model file names no subsystems; reactions are grouped by the subsystem or pathway that their identifiers have in BiGG, VMH, KEGG or MetaCyc, so a group may be only a fragment of its pathway.

1. 3-hydroxyglutaryl-[acp]-methyl-ester:NADP+ oxidoreductase (1.1.1.100) (UF00039_C)
   3-ketoglutarate-methylester-[acp] + NADPH(4-) + H+ => 3-hydroxyglutarate-methylester-[acp] + NADP(3-)  (cytosol)
   Genes: OXN09071

2. 3-hydroxypimeloyl-[acp]-methyl-ester:NADP+ oxidoreductase (1.1.1.100) (UF00040_C)
   3-ketopimelate-methylester-[acp] + NADPH(4-) + H+ => 3-hydroxypimelate-methylester-[acp] + NADP(3-)  (cytosol)
   Genes: OXN09071

3. malonyl-[acyl-carrier protein] O-methyltransferase (2.1.1.197) (UF00836_C)
   malonyl-[acp] + S-adenosyl-L-methionine zwitterion => malonate-methylester-[acp] + S-adenosyl-L-homocysteine zwitterion  (cytosol)

4. dethiobiotin:sulfur sulfurtransferase (2.8.1.6) (UF01496_M)
   hydrogen sulfide + 2 S-adenosyl-L-methionine zwitterion + dethiobiotin(1-) => biotinate + 2 5'-deoxyadenosine + 2 L-methionine zwitterion + 2 H+  (mitochondrion)
   Genes: OXN09001

5. pimeloyl-[acyl-carrier protein] methyl ester hydrolase (3.1.1.85) (UF01545_C)
   pimelate-methylester-[acp] + H2O => pimeloyl-[acp] + methanol  (cytosol)

6. 8-amino-7-oxononanoate synthase (2.3.1.47) (UF01034_C)
   L-alanine zwitterion + H+ + pimeloyl-CoA(5-) => 8-amino-7-oxononanoic acid zwitterion + CO2 + coenzyme A(4-)  (cytosol)
   Genes: OXN10480

7. S-Adenosyl-L-methionine:8-amino-7-oxononanoate aminotransferase (2.6.1.62) (UF01232_C)
   8-amino-7-oxononanoic acid zwitterion + S-adenosyl-L-methionine zwitterion + H+ <=> S-adenosyl-4-methylthio-2-oxobutanoate + 7,8-diaminononanoate cation  (cytosol)
   Genes: OXN09002

8. 7.8-Diaminononanoate:carbon-dioxide cyclo-ligase (6.3.3.3) (UF02373_C)
   ATP(4-) + CO2 + 7,8-diaminononanoate cation => ADP(3-) + dethiobiotin(1-) + 3 H+ + phosphate  (cytosol)
   Genes: OXN09002

9. 6-Carboxyhyxanoate:CoA ligase (AMP-forming) (6.2.1.14) (UF02277_C)
   ATP(4-) + coenzyme A(4-) + pimelate(2-) => AMP(2-) + pimeloyl-CoA(5-) + diphosphate(3-)  (cytosol)

Genes: OXN09071, OXN10480, OXN09002, OXN09001